Shewanella_sp_S8_bc8_testmultiplegenomes (TheMEMOLab/SalmonMicrobialGenomeAtlas_SMGA): Butanoate metabolism
Organism: Shewanella sp. S8
8 reactions and 9 genes.

reaction | equation | compartment | EC | gene rule | PMID
3HBCOAE: (S)-3-Hydroxybutanoyl-coa[c] 3-epimerase | (S)-3-hydroxybutanoyl-CoA(4-) <=> (R)-3-hydroxybutanoyl-CoA(4-) | cytosol | - | Shewanella_sp._S8_bc8__testmultiplegenomes.RAST.CDS.810 or Shewanella_sp._S8_bc8__testmultiplegenomes.RAST.CDS.2519 | -
GLUTCOADH2: glutaryl-CoA dehydrogenase | FAD + glutaryl-CoA(5-) + H+ => crotonoyl-CoA(4-) + CO2 + FADH2 | cytosol | - | Shewanella_sp._S8_bc8__testmultiplegenomes.RAST.CDS.3246 | -
ACOAD1: acyl-CoA dehydrogenase (butanoyl-CoA) | crotonoyl-CoA(4-) + H+ + NADH <=> Butanoyl-CoA + NAD+ | cytosol | 1.3.1.44, 1.3.1.9, 1.3.99.2 | Shewanella_sp._S8_bc8__testmultiplegenomes.RAST.CDS.3720 | -
ACOAD1fi: acyl-CoA dehydrogenase (butanoyl-CoA) | Butanoyl-CoA + FAD => crotonoyl-CoA(4-) + FADH2 | cytosol | - | Shewanella_sp._S8_bc8__testmultiplegenomes.RAST.CDS.3246 or Shewanella_sp._S8_bc8__testmultiplegenomes.RAST.CDS.3041 | -
HMGL: Hydroxymethylglutaryl-CoA lyase | Hydroxymethylglutaryl-CoA => Acetoacetate + Acetyl-CoA | cytosol | 4.1.3.4 | Shewanella_sp._S8_bc8__testmultiplegenomes.RAST.CDS.2446 | -
MALDDH: malate decarboxylating oxidoreductase (decarboxylating) | D-Malate + NAD+ => CO2 + NADH + Pyruvate | cytosol | 1.1.1.83 | Shewanella_sp._S8_bc8__testmultiplegenomes.RAST.CDS.1829 | -
SSALxr: succinate-semialdehyde dehydrogenase (NAD), reversible | H2O + NAD+ + Succinic semialdehyde <=> 2 H+ + NADH + Succinate | cytosol | - | Shewanella_sp._S8_bc8__testmultiplegenomes.RAST.CDS.1822 | -
SSALyr: succinate-semialdehyde dehydrogenase (NADP), reversible | H2O + NADP+ + Succinic semialdehyde <=> 2 H+ + NADPH + Succinate | cytosol | - | Shewanella_sp._S8_bc8__testmultiplegenomes.RAST.CDS.4155 | -